protein (wtscott31/megasphaera-mjr8396c-gem): sucrose degradation II (sucrose synthase)
Organism: an organism or community that the file does not name
12 reactions and 3 genes.

reaction | equation | compartment | EC | gene rule | PMID
rxn00547_c0: ATP:D-fructose 6-phosphotransferase | ATP + D-Fructose => H+ + ADP + D-fructose-6-phosphate | cytosol | 2.7.1.1, 2.7.1.2 | WP_011743321.1 | -
rxn00558_c0: D-glucose-6-phosphate aldose-ketose-isomerase | D-glucose-6-phosphate <=> D-fructose-6-phosphate | cytosol | 5.3.1.9 | WP_026647255.1 | -
rxn02380_c0: beta-D-Glucose 6-phosphate ketol-isomerase | beta-D-Glucose 6-phosphate <=> D-fructose-6-phosphate | cytosol | 5.3.1.9 | WP_026647255.1 | -
rxn00704_c0: alpha-D-Glucose 1-phosphate 1,6-phosphomutase | Glucose-1-phosphate <=> D-glucose-6-phosphate | cytosol | 5.4.2.2 | WP_033499400.1 | -
rxn01977_c0: alpha-D-Glucose 6-phosphate ketol-isomerase | D-glucose-6-phosphate <=> beta-D-Glucose 6-phosphate | cytosol | 5.3.1.9 | WP_026647255.1 | -
rxn12204_c0: alpha-D-glucose 1,6-phosphomutase | Glucose-1-phosphate <=> beta-D-Glucose 6-phosphate | cytosol | 5.4.2.2 | WP_033499400.1 | -
rxn00778_c0: D-Ribose 1,5-phosphomutase | Ribose 1-phosphate <=> ribose-5-phosphate | cytosol | 5.4.2.2 | WP_033499400.1 | -
rxn02379_c0: alpha-D-Hexose 1-phosphate 1,6-phosphomutase | alpha-D-Hexose 1-phosphate <=> alpha-D-Hexose 6-phosphate | cytosol | 5.4.2.2 | WP_033499400.1 | -
rxn15081_c0: ATP:D-fructose 6-phosphotransferase | ATP + D-Fructose => H+ + ADP + 6-O-phosphonato-beta-D-fructofuranose | cytosol | 2.7.1.1, 2.7.1.2 | WP_011743321.1 | -
rxn15364_c0: alpha-D-Glucose 6-phosphate ketol-isomerase | 6-O-phosphonato-alpha-D-glucopyranose <=> 6-O-phosphonato-beta-D-fructofuranose | cytosol | 5.3.1.9 | WP_026647255.1 | -
rxn15115_c0: D-Ribose 1,5-phosphomutase | Ribose 1-phosphate <=> alpha-D-Ribose 5-phosphate | cytosol | 5.4.2.2 | WP_033499400.1 | -
rxn15435_c0: ATP:D-fructose 6-phosphotransferase | ATP + FRUCTOSE => H+ + ADP + 6-O-phosphonato-beta-D-fructofuranose | cytosol | 2.7.1.1, 2.7.1.2 | WP_011743321.1 | -

Genes: WP_011743321.1, WP_026647255.1, WP_033499400.1